PlantSEED_Cre_mdl_imported_SEED_model (Fxe/biomodels): ubiquinol-9 biosynthesis (prokaryotic)
Organism: Chlamydomonas reinhardtii
4 reactions and 4 genes.
The model file names no subsystems; reactions are grouped by the subsystem or pathway that their identifiers have in BiGG, VMH, KEGG or MetaCyc, so a group may be only a fragment of its pathway.

- O2 + 2 H+ + 2-methoxy-6-(all-trans-nonaprenyl)phenol -> H2O + 2-methoxy-6-all trans-nonaprenyl-1,4-benzoquinol in the mitochondria_0. RXN-9241 (EC 1.14.3.-), encoded by unknown gene.
- S-Adenosyl-L-methionine + 2-methoxy-6-all trans-nonaprenyl-1,4-benzoquinol -> 2-methoxy-3-methyl-6-all-trans-nonaprenyl-1,4-benzoquinol + S-Adenosyl-homocysteine + H+ in the mitochondria_0. RXN-9242 (EC 2.1.1.201), encoded by Cre05.g245450.t1.2_CDS or Cre05.g245450.t1.2.
- 3-demethylubiquinol-9 + S-Adenosyl-L-methionine <-> 2,3-dimethoxy-5-methyl-6-[(2E,6E,10E,14E,18E,22E,26E,30E)-3,7,11,15,19,23,27,31,35-nonamethylhexatriaconta-2,6,10,14,18,22,26,30,34-nonaen-1-yl]benzene-1,4-diol + S-Adenosyl-homocysteine + H+ in the mitochondria_0. 3 Demethylubiquinone 9 3 O methyltransferase m0 (EC 2.1.1.64), encoded by unknown gene.
- O2 + 2-methoxy-3-methyl-6-all-trans-nonaprenyl-1,4-benzoquinol + NADH + H+ <-> 3-demethylubiquinol-9 + H2O + NAD in the mitochondria_0. RXN-9243 (EC 1.14.-.-), encoded by Cre02.g112850.t1.1 or Cre02.g112850.t1.1_CDS.

Genes: Cre05.g245450.t1.2_CDS, Cre05.g245450.t1.2, Cre02.g112850.t1.1, Cre02.g112850.t1.1_CDS